Path2Models BMID000000140987: Vitamin B6 metabolism
Organism: Staphylococcus aureus subsp. aureus VC40
8 reactions and 4 genes.
The model assigns no subsystems; reactions are grouped by the KEGG pathway of their KEGG reaction, so a group may be only a fragment of its pathway. Arrows are two-way because the pipeline did not curate directions.

1. ATP:pyridoxal 5'-phosphotransferase, EC 2.7.1.35
   H(+) + pyridoxamine 5'-phosphate(1-) + ADP <-> ATP + pyridoxaminium(1+)  (intracellular)
   Genes: SAVC_02485
   KEGG R02493

2. pyridoxamine-5'-phosphate phosphohydrolase, EC 3.1.3.74
   H2O + pyridoxamine 5'-phosphate(1-) <-> pyridoxaminium(1+) + phosphate  (intracellular)
   Genes: SAVC_02485
   KEGG R02494

3. ATP:pyridoxine 5'-phosphotransferase, EC 2.7.1.-, 2.7.1.35
   H(+) + pyridoxine 5'-phosphate(2-) + ADP <-> ATP + pyridoxine  (intracellular)
   Genes: SAVC_02485
   KEGG R01909

4. pyridoxine-5'-phosphate phosphohydrolase, EC 3.1.3.74
   H2O + pyridoxine 5'-phosphate(2-) <-> pyridoxine + phosphate  (intracellular)
   Genes: SAVC_02485
   KEGG R01911

5. O-Phospho-4-hydroxy-L-threonine phospho-lyase (adding water), EC 4.2.3.1
   H2O + 4-(phosphonooxy)-L-threonine <-> 4-hydroxy-L-threonine + phosphate  (intracellular)
   Genes: SAVC_05885
   KEGG R05086

6. Pyridoxal 5-phosphate synthase, EC 4.3.3.6
   H(+) + pyridoxal 5'-phosphate + 3 H2O + L-glutamate + phosphate <-> D-ribulose 5-phosphate(2-) + L-glutamine zwitterion + D-glyceraldehyde 3-phosphate  (intracellular)
   Genes: SAVC_02185 or SAVC_02180
   KEGG R07456

7. ATP:pyridoxal 5'-phosphotransferase, EC 2.7.1.35
   H(+) + pyridoxal 5'-phosphate + ADP <-> ATP + pyridoxal  (intracellular)
   Genes: SAVC_02485
   KEGG R00174

8. pyridoxal-5'-phosphate phosphohydrolase, EC 3.1.3.74
   pyridoxal + phosphate <-> pyridoxal 5'-phosphate + H2O  (intracellular)
   Genes: SAVC_02485
   KEGG R00173

Genes: SAVC_02185, SAVC_02180, SAVC_02485, SAVC_05885